Lactobacillus brevis strain EF (Tjmoutinho/Lactobacillus): Reactions with no subsystem (part 1 of 3)
Organism: Levilactobacillus brevis
297 reactions and 224 genes.

- H2O + N-Acyl-L-aspartate <-> L-Aspartate + Carboxylic acid in the cytosol. N-Acyl-L-aspartate amidohydrolase (EC 3.5.1.15), encoded by 1580__SBML_DOTpSBML_DOT__peg_._2764.
- H2O + gly-asp-L <-> Glycine + L-Aspartate in the cytosol. aminopeptidase (EC 3.4.13.18), encoded by (1580__SBML_DOTpSBML_DOT__peg_._546 or 1580__SBML_DOTpSBML_DOT__peg_._632) or 1580__SBML_DOTpSBML_DOT__peg_._1907.
- H2O + Gly-Phe <-> Glycine + L-Phenylalanine in the cytosol. Gly-Phe aminopeptidase (EC 3.4.11.2), encoded by (1580__SBML_DOTpSBML_DOT__peg_._546 or 1580__SBML_DOTpSBML_DOT__peg_._632) or 1580__SBML_DOTpSBML_DOT__peg_._1907.
- H2O + L-alanylglycine <-> Glycine + L-Alanine in the cytosol. aminopeptidase (EC 3.4.13.18), encoded by (1580__SBML_DOTpSBML_DOT__peg_._546 or 1580__SBML_DOTpSBML_DOT__peg_._632) or 1580__SBML_DOTpSBML_DOT__peg_._1907.
- H2O + Gly-Tyr <-> Glycine + L-Tyrosine in the cytosol. Gly-Try aminopeptidase (EC 3.4.11.2), encoded by (1580__SBML_DOTpSBML_DOT__peg_._546 or 1580__SBML_DOTpSBML_DOT__peg_._632) or 1580__SBML_DOTpSBML_DOT__peg_._1907.
- H2O + Gly-Gln <-> Glycine + L-Glutamine in the cytosol. aminopeptidase (EC 3.4.13.18), encoded by (1580__SBML_DOTpSBML_DOT__peg_._546 or 1580__SBML_DOTpSBML_DOT__peg_._632) or 1580__SBML_DOTpSBML_DOT__peg_._1907.
- H2O + Gly-Cys <-> Glycine + L-Cysteine in the cytosol. Gly-Cys aminopeptidase (EC 3.4.11.2), encoded by (1580__SBML_DOTpSBML_DOT__peg_._546 or 1580__SBML_DOTpSBML_DOT__peg_._632) or 1580__SBML_DOTpSBML_DOT__peg_._1907.
- H2O + gly-glu-L <-> L-Glutamate + Glycine in the cytosol. methionyl aminopeptidase, encoded by (1580__SBML_DOTpSBML_DOT__peg_._546 or 1580__SBML_DOTpSBML_DOT__peg_._632) or 1580__SBML_DOTpSBML_DOT__peg_._1907.
- ATP + L-Glutamate + 10-Formyltetrahydrofolate -> ADP + Phosphate + H+ + 10-Formyl-THF-L-glutamate in the cytosol. 10-Formyltetrahydrofolate:L-glutamate ligase (ADP-forming) (EC 6.3.2.12, 6.3.2.17), encoded by 1580__SBML_DOTpSBML_DOT__peg_._2169 and 1580__SBML_DOTpSBML_DOT__peg_._2169.
- H2O + ala-L-glu-L <-> L-Glutamate + L-Alanine in the cytosol. methionyl aminopeptidase, encoded by (1580__SBML_DOTpSBML_DOT__peg_._546 or 1580__SBML_DOTpSBML_DOT__peg_._632) or 1580__SBML_DOTpSBML_DOT__peg_._1907.
- 2-Oxoglutarate + 4-Hydroxy-L-glutamate <-> L-Glutamate + 4-Hydroxy-2-oxoglutarate in the cytosol. 4-Hydroxy-L-glutamate:2-oxoglutarate aminotransferase (EC 2.6.1.23), encoded by 1580__SBML_DOTpSBML_DOT__peg_._1775 or 1580__SBML_DOTpSBML_DOT__peg_._528.
- ATP + L-Glutamate + H+ <-> ADP + L-Glutamyl 1-phosphate in the cytosol. ATP:L-glutamate 1-phosphotransferase (EC 2.7.2.13), encoded by 1580__SBML_DOTpSBML_DOT__peg_._2321.
- 41.2914 ATP + 0.00793966 NAD + 0.00793966 NADP + 0.00793966 CoA + 0.00793966 FAD + 0.00793966 Pyridoxal phosphate + 0.00793966 S-Adenosyl-L-methionine + 0.261005 L-Glutamate + 0.00793966 Heme + 0.00793966 Mn2+ + 0.409331 Glycine + 0.00793966 Zn2+ + 0.267561 L-Alanine + 0.0424026 GTP + 0.323695 L-Lysine + 0.148326 L-Aspartate + 0.00793966 GSH + 0.00793966 Sulfate + 0.193398 L-Arginine + 0.0261242 CTP + 0.261005 L-Glutamine + 0.216753 L-Serine + 0.00793966 TPP + 0.00793966 Cu2+ + 0.113498 L-Methionine + 0.0282247 UTP + 0.00793966 Ca2+ + 0.0544956 L-Tryptophan + 0.176189 L-Phenylalanine + 41.257 H+ + 0.11104 L-Tyrosine + 0.056954 L-Cysteine + 0.00793966 Tetrahydrofolate + 0.00793966 Cl- + 0.34746 L-Leucine + 0.0147005 dATP + 0.00793966 Putrescine + 0.0819482 L-Histidine + 0.161028 L-Proline + 0.148326 L-Asparagine + 0.00793966 Co2+ + 0.307716 L-Valine + 0.186842 L-Threonine + 0.00793966 Calomide + 0.00793966 10-Formyltetrahydrofolate + 0.00793966 K+ + 0.00793966 Riboflavin + 0.0121742 dGTP + 0.00793966 Mg + 0.00793966 Spermidine + 0.270429 L-Isoleucine + 0.00793966 5-Methyltetrahydrofolate + 0.0121742 dCTP + 0.0147005 TTP + 0.00793966 Siroheme + 0.00180606 Bactoprenyl diphosphate + 0.00793966 Fe2+ + 0.00793966 fe3 + 0.00180606 tcam + 0.00793966 ACP + 0.00793966 2-Demethylmenaquinone 8 + 0.00793966 Menaquinone 8 + 0.00858713 phosphatidylethanolamine dioctadecanoyl + 0.00858713 Phosphatidylglycerol dioctadecanoyl + 0.00793966 Ubiquinone-8 + 0.00180606 Peptidoglycan polymer (n subunits) + 0.00180606 glycerol teichoic acid (n=45), linked, unsubstituted + 0.00180606 glycerol teichoic acid (n=45), linked, D-ala substituted + 0.00180606 glycerol teichoic acid (n=45), linked, glucose substituted + 0.00858713 Diisoheptadecanoylphosphatidylethanolamine + 0.00858713 Dianteisoheptadecanoylphosphatidylethanolamine + 0.00858713 Diisoheptadecanoylphosphatidylglycerol + 0.00858713 Dianteisoheptadecanoylphosphatidylglycerol + 0.00180606 Stearoyllipoteichoic acid (n=24), linked, unsubstituted + 0.00180606 Isoheptadecanoyllipoteichoic acid (n=24), linked, unsubstituted + 0.00180606 Anteisoheptadecanoyllipoteichoic acid (n=24), linked, unsubstituted + 0.00180606 Stearoyllipoteichoic acid (n=24), linked, glucose substituted + 0.00180606 Isoheptadecanoyllipoteichoic acid (n=24), linked, glucose substituted + 0.00180606 Anteisoheptadecanoyllipoteichoic acid (n=24), linked, glucose substituted + 0.00180606 Stearoyllipoteichoic acid (n=24), linked, N-acetyl-D-glucosamine + 0.00180606 Isoheptadecanoyllipoteichoic acid (n=24), linked, N-acetyl-D-glucosamine + 0.00180606 Anteisoheptadecanoyllipoteichoic acid (n=24), linked, N-acetyl-D-glucosamine + 0.00180606 Stearoyllipoteichoic acid (n=24), linked, D-alanine substituted + 0.00180606 Isoheptadecanoyllipoteichoic acid (n=24), linked, D-alanine substituted + 0.00180606 Anteisoheptadecanoyllipoteichoic acid (n=24), linked, D-alanine substituted + 0.00858713 Stearoylcardiolipin (B. subtilis) + 0.00858713 Isoheptadecanoylcardiolipin (B. subtilis) + 0.00858713 Anteisoheptadecanoylcardiolipin (B. subtilis) + Protein biosynthesis + DNA replication + RNA transcription -> 45.354 H2O + 41.257 ADP + 41.2491 Phosphate + 0.184896 PPi + 0.00793966 Dimethylbenzimidazole + 0.00793966 Cobinamide + Biomass + 0.00793966 apo-ACP + 0.00722423 Peptidoglycan polymer (n-1 subunits) in the cytosol. GramPositiveBiomass auto biomass, no gene assigned.
- Prenol-45n teichoic acid-glucose substituted + Peptidoglycan polymer (n-1 subunits) <-> H+ + Undecaprenylphosphate + glycerol teichoic acid (n=45), linked, glucose substituted in the cytosol. Teichoic acid (glucose substituted) export (EC 3.6.3.40), encoded by 1580__SBML_DOTpSBML_DOT__peg_._1636 and 1580__SBML_DOTpSBML_DOT__peg_._2289.
- Prenol-45n teichoic acid + Peptidoglycan polymer (n-1 subunits) <-> H+ + Undecaprenylphosphate + glycerol teichoic acid (n=45), linked, unsubstituted in the cytosol. Teichoic acid (unsubstituted) export (EC 3.6.3.40), encoded by 1580__SBML_DOTpSBML_DOT__peg_._1636 and 1580__SBML_DOTpSBML_DOT__peg_._2289.
- Prenol-45n teichoic acid-alanine substituted + Peptidoglycan polymer (n-1 subunits) <-> H+ + Undecaprenylphosphate + glycerol teichoic acid (n=45), linked, D-ala substituted in the cytosol. Teichoic acid (D-alanine substituted) export (EC 3.6.3.40), encoded by 1580__SBML_DOTpSBML_DOT__peg_._1636 and 1580__SBML_DOTpSBML_DOT__peg_._2289.
- Undecaprenyl-diphospho-N-acetylmuramoyl--N-acetylglucosamine-L-ala-D-glu-meso-2-6-diaminopimeloyl-D-ala-D-ala + Peptidoglycan polymer (n-1 subunits) <-> Bactoprenyl diphosphate + Peptidoglycan polymer (n subunits) in the cytosol. Peptidoglycan subunit synthesis, encoded by 1580__SBML_DOTpSBML_DOT__peg_._1130 or 1580__SBML_DOTpSBML_DOT__peg_._1771.
- H2O + ala-L-Thr-L <-> L-Alanine + L-Threonine in the cytosol. methionyl aminopeptidase, encoded by (1580__SBML_DOTpSBML_DOT__peg_._546 or 1580__SBML_DOTpSBML_DOT__peg_._632) or 1580__SBML_DOTpSBML_DOT__peg_._1907.
- H2O + Ala-Gln <-> L-Alanine + L-Glutamine in the cytosol. aminopeptidase (EC 3.4.13.18), encoded by (1580__SBML_DOTpSBML_DOT__peg_._546 or 1580__SBML_DOTpSBML_DOT__peg_._632) or 1580__SBML_DOTpSBML_DOT__peg_._1907.
- H2O + ala-L-asp-L <-> L-Alanine + L-Aspartate in the cytosol. aminopeptidase (EC 3.4.13.18), encoded by (1580__SBML_DOTpSBML_DOT__peg_._546 or 1580__SBML_DOTpSBML_DOT__peg_._632) or 1580__SBML_DOTpSBML_DOT__peg_._1907.
- H2O + Ala-His <-> L-Alanine + L-Histidine in the cytosol. aminopeptidase (EC 3.4.13.18), encoded by (1580__SBML_DOTpSBML_DOT__peg_._546 or 1580__SBML_DOTpSBML_DOT__peg_._632) or 1580__SBML_DOTpSBML_DOT__peg_._1907.
- H2O + H+ + met-L-ala-L <-> L-Alanine + L-Methionine in the cytosol. methionyl aminopeptidase, encoded by (1580__SBML_DOTpSBML_DOT__peg_._546 or 1580__SBML_DOTpSBML_DOT__peg_._632) or 1580__SBML_DOTpSBML_DOT__peg_._1907.
- H2O + Gly-Met <-> Glycine + L-Methionine in the cytosol. aminopeptidase (EC 3.4.13.18), encoded by (1580__SBML_DOTpSBML_DOT__peg_._546 or 1580__SBML_DOTpSBML_DOT__peg_._632) or 1580__SBML_DOTpSBML_DOT__peg_._1907.
- H2O + Gly-Leu <-> Glycine + L-Leucine in the cytosol. Gly-Leu aminopeptidase (EC 3.4.11.2), encoded by (1580__SBML_DOTpSBML_DOT__peg_._546 or 1580__SBML_DOTpSBML_DOT__peg_._632) or 1580__SBML_DOTpSBML_DOT__peg_._1907.
- H2O + Glycodeoxycholate <-> Glycine + Deoxycholate in the cytosol. Glycodeoxycholate amidohydrolase (EC 3.5.1.24), encoded by 1580__SBML_DOTpSBML_DOT__peg_._1629 or 1580__SBML_DOTpSBML_DOT__peg_._1998 or 1580__SBML_DOTpSBML_DOT__peg_._2634.
- H2O + gly-asn-L <-> Glycine + L-Asparagine in the cytosol. methionyl aminopeptidase, encoded by (1580__SBML_DOTpSBML_DOT__peg_._546 or 1580__SBML_DOTpSBML_DOT__peg_._632) or 1580__SBML_DOTpSBML_DOT__peg_._1907.
- H2O + Taurodeoxycholate <-> Taurine + Deoxycholate in the cytosol. Taurodeoxycholate amidohydrolase (EC 3.5.1.24), encoded by 1580__SBML_DOTpSBML_DOT__peg_._1629 or 1580__SBML_DOTpSBML_DOT__peg_._1998 or 1580__SBML_DOTpSBML_DOT__peg_._2634.
- ATP + L-Tyrosine + L-Cysteine + 1-deoxy-D-xylulose5-phosphate -> H2O + CO2 + PPi + AMP + L-Alanine + 2 H+ + 4-Methyl-5--2-phosphoethyl-thiazole + 4-Hydroxy-benzylalcohol in the cytosol. thiazole phosphate synthesis, encoded by 1580__SBML_DOTpSBML_DOT__peg_._1184.
- H2O + O-Acylcarnitine <-> Carboxylic acid + H+ + Carnitine in the cytosol. O-Acylcarnitine acylhydrolase (EC 3.1.1.28), encoded by 1580__SBML_DOTpSBML_DOT__peg_._679.
- H2O + Acyl-CoA <-> CoA + Carboxylic acid + 2 H+ in the cytosol. Acyl-CoA hydrolase (EC 3.1.2.18, 3.1.2.19, 3.1.2.20), encoded by 1580__SBML_DOTpSBML_DOT__peg_._121.
- H2O + Amide <-> NH3 + Carboxylic acid in the cytosol. rxn07056 (EC 3.5.1.1, 3.5.1.12, 3.5.1.19), encoded by 1580__SBML_DOTpSBML_DOT__peg_._1370 or 1580__SBML_DOTpSBML_DOT__peg_._336 or 1580__SBML_DOTpSBML_DOT__peg_._591 or 1580__SBML_DOTpSBML_DOT__peg_._754.
- 24 CDPglycerol + Diglucosyl-1,2 diisohexadecanoylglycerol <-> 24 CMP + 24 H+ + Isohexadecanoyllipoteichoic acid (n=24), linked, unsubstituted in the cytosol. isohexadecanoyl-lipoteichoic acid synthesis (n=24), linked, unsubstituted (EC 2.7.8.12), encoded by 1580__SBML_DOTpSBML_DOT__peg_._1637 or 1580__SBML_DOTpSBML_DOT__peg_._2621.
- 24 ATP + 24 D-Alanine + Isohexadecanoyllipoteichoic acid (n=24), linked, unsubstituted -> 24 PPi + 24 AMP + 48 H+ + Isohexadecanoyllipoteichoic acid (n=24), linked, D-alanine substituted in the cytosol. isohexadecanoyl-lipoteichoic acid synthesis (n=24), unlinked, D-alanine substituted, encoded by 1580__SBML_DOTpSBML_DOT__peg_._1612.
- 24 UDP-glucose + Isohexadecanoyllipoteichoic acid (n=24), linked, unsubstituted <-> 24 UDP + Isohexadecanoyllipoteichoic acid (n=24), linked, glucose substituted in the cytosol. isohexadecanoyl-lipoteichoic acid synthesis (n=24), linked, glucose substituted (EC 2.4.1.52), encoded by 1580__SBML_DOTpSBML_DOT__peg_._1151 or 1580__SBML_DOTpSBML_DOT__peg_._1152 or 1580__SBML_DOTpSBML_DOT__peg_._1153 or 1580__SBML_DOTpSBML_DOT__peg_._1155 or 1580__SBML_DOTpSBML_DOT__peg_._1156.
- NAD + (S,S)-2,3-Butanediol <-> NADH + H+ + (S)-Acetoin in the cytosol. (S,S)-Butane-2,3-diol:NAD+ oxidoreductase, encoded by 1580__SBML_DOTpSBML_DOT__peg_._753.
- CoA + Myristoyl-ACP <-> Myristoyl-CoA + ACP in the cytosol. [Acyl-carrier-protein] acetyltransferase, encoded by 1580__SBML_DOTpSBML_DOT__peg_._1856.
- CoA + H+ + Octodecanoyl-ACP <-> strcoa + ACP in the cytosol. stearyl-ACP:[acyl-carrier-protein] transferase (EC 2.3.1.3), encoded by 1580__SBML_DOTpSBML_DOT__peg_._1856.
- CoA + 2 H+ + 13-methyl-tetra-decanoyl-ACP <-> fa3coa + ACP in the cytosol. 13-methyl-tetra-decanoyl-ACP:[acyl-carrier-protein] transferase (EC 2.3.1.0), encoded by 1580__SBML_DOTpSBML_DOT__peg_._1856.
- 2-Methylbutyryl-CoA + ACP <-> CoA + H+ + 2-methylbutyryl-ACP in the cytosol. 2-methylbutanoyl-CoA:[acyl-carrier-protein] transferase (EC 2.3.1.0), encoded by 1580__SBML_DOTpSBML_DOT__peg_._1856.
- Malonyl-acyl-carrierprotein- + 2-methylbutyryl-ACP -> CO2 + ACP + 4-methyl-3-oxo-hexanoyl-ACP in the cytosol. 4-methyl-3-oxo-hexanoyl-ACP:malonyl-[acyl-carrier-protein] C-acyltransferase (decarboxylating) (EC 2.3.1.0), encoded by 1580__SBML_DOTpSBML_DOT__peg_._1854 and 1580__SBML_DOTpSBML_DOT__peg_._1858.
- Isobutyryl-CoA + ACP <-> CoA + H+ + isobutyryl-ACP in the cytosol. 2-methylpropionyl-CoA:[acyl-carrier-protein] transferase (EC 2.3.1.0), encoded by 1580__SBML_DOTpSBML_DOT__peg_._1856.
- Malonyl-acyl-carrierprotein- + isobutyryl-ACP -> CO2 + ACP + 4-methyl-3-oxo-pentanoyl-ACP in the cytosol. 2-methylpropionyl-ACP:malonyl-[acyl-carrier-protein] C-acyltransferase (decarboxylating) (EC 2.3.1.0), encoded by 1580__SBML_DOTpSBML_DOT__peg_._1854 and 1580__SBML_DOTpSBML_DOT__peg_._1858.
- CoA + 2 H+ + 14-methyl-hexa-decanoyl-ACP <-> fa12coa + ACP in the cytosol. 14-methyl-hexa-decanoyl-ACP:[acyl-carrier-protein] transferase (EC 2.3.1.0), encoded by 1580__SBML_DOTpSBML_DOT__peg_._1856.
- Glycerol-3-phosphate + fa12coa -> CoA + 1-anteisoheptadecanoyl-sn-glycerol 3-phosphate in the cytosol. anteisoheptadecanoyl-glycerol-3-phosphate O-acyltransferase (EC 2.3.1.15), no gene assigned.
- fa12coa + 1-anteisoheptadecanoyl-sn-glycerol 3-phosphate -> CoA + H+ + 1,2-dianteisoheptadecanoyl-sn-glycerol 3-phosphate in the cytosol. anteisoheptadecanoyl-1-acylglycerol-3-phosphate O-acyltransferase (EC 2.3.1.51), no gene assigned.
- ATP + 1,2-Dianteisoheptadecanoyl-sn-glycerol <-> ADP + 1,2-dianteisoheptadecanoyl-sn-glycerol 3-phosphate in the cytosol. anteisoheptadecanoyl-Diacylglycerol kinase (EC 2.7.1.107), encoded by 1580__SBML_DOTpSBML_DOT__peg_._1646.
- CTP + 1,2-dianteisoheptadecanoyl-sn-glycerol 3-phosphate <-> PPi + H+ + CDP-1,2-dianteisoheptadecanoylglycerol in the cytosol. anteisoheptadecanoyl-phosphatidate cytidylyltransferase (EC 2.7.7.41), encoded by 1580__SBML_DOTpSBML_DOT__peg_._1591.
- Glycerol-3-phosphate + CDP-1,2-dianteisoheptadecanoylglycerol <-> CMP + Dianteisoheptadecanoylphosphatidylglycerophosphate in the cytosol. anteisoheptadecanoyl-CDPdiacylglycerol:sn-glycerol-3-phosphate 3-phosphatidyltransferase (EC 2.7.8.5), encoded by 1580__SBML_DOTpSBML_DOT__peg_._2156.
- H2O + Dianteisoheptadecanoylphosphatidylglycerophosphate -> Phosphate + H+ + Dianteisoheptadecanoylphosphatidylglycerol in the cytosol. anteisoheptadecanoyl-Phosphatidylglycerophosphate phosphohydrolase (EC 3.1.3.27), no gene assigned.
- 2 Dianteisoheptadecanoylphosphatidylglycerol -> Glycerol + Anteisoheptadecanoylcardiolipin (B. subtilis) in the cytosol. anteisoheptadecanoyl-cardiolipin synthase, no gene assigned.
- H2O + Glycerophosphoglycerol <-> H+ + Glycerol-3-phosphate + Glycerol in the cytosol. Glycerophosphodiester phosphodiesterase (Glycerophosphoglycerol) (EC 3.1.4.46), encoded by 1580__SBML_DOTpSBML_DOT__peg_._1918 or 1580__SBML_DOTpSBML_DOT__peg_._2184 or 1580__SBML_DOTpSBML_DOT__peg_._2912.
- Glycerol-3-phosphate + CDP-1,2-diisopentadecanoylglycerol <-> CMP + Diisopentadecanoylphosphatidylglycerophosphate in the cytosol. isopentadecanoyl-CDPdiacylglycerol:sn-glycerol-3-phosphate 3-phosphatidyltransferase (EC 2.7.8.5), encoded by 1580__SBML_DOTpSBML_DOT__peg_._2156.
- Glycerol-3-phosphate + CDP-1,2-dianteisopentadecanoylglycerol <-> CMP + Dianteisopentadecanoylphosphatidylglycerophosphate in the cytosol. anteisopentadecanoyl-CDPdiacylglycerol:sn-glycerol-3-phosphate 3-phosphatidyltransferase (EC 2.7.8.5), encoded by 1580__SBML_DOTpSBML_DOT__peg_._2156.
- Glycerol-3-phosphate + CDP-1,2-dihexadecanoylglycerol <-> CMP + Phosphatidylglycerophosphate dihexadecanoyl in the cytosol. Phosphatidylglycerol synthase (n-C16:0) (EC 2.7.8.5), encoded by 1580__SBML_DOTpSBML_DOT__peg_._2156.
- Glycerol-3-phosphate + CDP-1,2-dioctadec-11-enoylglycerol <-> CMP + Phosphatidylglycerophosphate dioctadec-11-enoyl in the cytosol. Phosphatidylglycerol synthase (n-C18:1) (EC 2.7.8.5), encoded by 1580__SBML_DOTpSBML_DOT__peg_._2156.
- Glycerol-3-phosphate + CDP-1,2-diisohexadecanoylglycerol <-> CMP + Diisohexadecanoylphosphatidylglycerophosphate in the cytosol. isohexadecanoyl-CDPdiacylglycerol:sn-glycerol-3-phosphate 3-phosphatidyltransferase (EC 2.7.8.5), encoded by 1580__SBML_DOTpSBML_DOT__peg_._2156.
- Glycerol-3-phosphate + CDP-1,2-dioctadecanoylglycerol <-> CMP + Phosphatidylglycerophosphate dioctadecanoyl in the cytosol. Phosphatidylglycerol synthase (n-C18:0) (EC 2.7.8.5), encoded by 1580__SBML_DOTpSBML_DOT__peg_._2156.
- Glycerol-3-phosphate + CDP-1,2-ditetradec-7-enoylglycerol <-> CMP + Phosphatidylglycerophosphate ditetradec-7-enoyl in the cytosol. Phosphatidylglycerol synthase (n-C14:1) (EC 2.7.8.5), encoded by 1580__SBML_DOTpSBML_DOT__peg_._2156.
- Glycerol-3-phosphate + CDP-1,2-ditetradecanoylglycerol <-> CMP + Phosphatidylglycerophosphate ditetradecanoyl in the cytosol. Phosphatidylglycerol synthase (n-C14:0) (EC 2.7.8.5), encoded by 1580__SBML_DOTpSBML_DOT__peg_._2156.
- Glycerol-3-phosphate + CDP-1,2-diisoheptadecanoylglycerol <-> CMP + Diisoheptadecanoylphosphatidylglycerophosphate in the cytosol. isoheptadecanoyl-CDPdiacylglycerol:sn-glycerol-3-phosphate 3-phosphatidyltransferase (EC 2.7.8.5), encoded by 1580__SBML_DOTpSBML_DOT__peg_._2156.
- H2O + Diisoheptadecanoylphosphatidylglycerophosphate -> Phosphate + H+ + Diisoheptadecanoylphosphatidylglycerol in the cytosol. isoheptadecanoyl-Phosphatidylglycerophosphate phosphohydrolase (EC 3.1.3.27), no gene assigned.
- 2 Diisoheptadecanoylphosphatidylglycerol -> Glycerol + Isoheptadecanoylcardiolipin (B. subtilis) in the cytosol. isoheptadecanoyl-cardiolipin synthase, no gene assigned.
- Glycerol-3-phosphate + CDP-1,2-diisotetradecanoylglycerol <-> CMP + Diisotetradecanoylphosphatidylglycerophosphate in the cytosol. isotetradecanoyl-CDPdiacylglycerol:sn-glycerol-3-phosphate 3-phosphatidyltransferase (EC 2.7.8.5), encoded by 1580__SBML_DOTpSBML_DOT__peg_._2156.
- Glycerol-3-phosphate + CDP-1,2-didodecanoylglycerol <-> CMP + Phosphatidylglycerophosphate didodecanoyl in the cytosol. Phosphatidylglycerol synthase (n-C12:0) (EC 2.7.8.5), encoded by 1580__SBML_DOTpSBML_DOT__peg_._2156.
- Glycerol-3-phosphate + CDP-1,2-dihexadec-9-enoylglycerol <-> CMP + Phosphatidylglycerophosphate dihexadec-9-enoyl in the cytosol. Phosphatidylglycerol synthase (n-C16:1) (EC 2.7.8.5), encoded by 1580__SBML_DOTpSBML_DOT__peg_._2156.
- Glycerol-3-phosphate + fa11coa -> CoA + 1-isoheptadecanoyl-sn-glycerol 3-phosphate in the cytosol. isoheptadecanoyl-glycerol-3-phosphate O-acyltransferase (EC 2.3.1.15), no gene assigned.
- fa11coa + 1-isoheptadecanoyl-sn-glycerol 3-phosphate -> CoA + H+ + 1,2-diisoheptadecanoyl-sn-glycerol 3-phosphate in the cytosol. isoheptadecanoyl-1-acylglycerol-3-phosphate O-acyltransferase (EC 2.3.1.51), no gene assigned.
- ATP + 1,2-Diisoheptadecanoyl-sn-glycerol <-> ADP + 1,2-diisoheptadecanoyl-sn-glycerol 3-phosphate in the cytosol. isoheptadecanoyl-Diacylglycerol kinase (EC 2.7.1.107), encoded by 1580__SBML_DOTpSBML_DOT__peg_._1646.
- CTP + 1,2-diisoheptadecanoyl-sn-glycerol 3-phosphate <-> PPi + H+ + CDP-1,2-diisoheptadecanoylglycerol in the cytosol. isoheptadecanoyl-phosphatidate cytidylyltransferase (EC 2.7.7.41), encoded by 1580__SBML_DOTpSBML_DOT__peg_._1591.
- L-Serine + CDP-1,2-diisoheptadecanoylglycerol -> CMP + 2 H+ + Diisoheptadecanoylphosphatidylserine in the cytosol. isoheptadecanoyl-CDPdiacylglycerol-serine O-phosphatidyltransferase (EC 2.7.8.8), no gene assigned.
- 2 H+ + Diisoheptadecanoylphosphatidylserine -> CO2 + Diisoheptadecanoylphosphatidylethanolamine in the cytosol. isoheptadecanoyl-phosphatidylserine decarboxylase (EC 4.1.1.65), no gene assigned.
- 2 H+ + Glycerol-3-phosphate + ocdca -> H2O + 2-octadecanoyl-sn-glycerol 3-phosphate in the cytosol. Lysophospholipase L2 (2-acylglycerophosphotidate, n-C18:0) (EC 3.1.1.5), no gene assigned.
- H+ + ocdca + 2-octadecanoyl-sn-glycerol 3-phosphate -> H2O + 1,2-dioctadecanoyl-sn-glycerol 3-phosphate in the cytosol. Phospholipase A1 (phosphatidate, n-C18:0) (periplasm) (EC 3.1.1.32), no gene assigned.
- CTP + 1,2-dioctadecanoyl-sn-glycerol 3-phosphate <-> PPi + H+ + CDP-1,2-dioctadecanoylglycerol in the cytosol. CDP-diacylglycerol synthetase (n-C18:0) (EC 2.7.7.41), encoded by 1580__SBML_DOTpSBML_DOT__peg_._1591.
- ATP + 1,2-Diacyl-sn-glycerol dioctadecanoyl <-> ADP + 1,2-dioctadecanoyl-sn-glycerol 3-phosphate in the cytosol. diacylglycerol kinase (n-C18:0) (EC 2.7.1.107), encoded by 1580__SBML_DOTpSBML_DOT__peg_._1646.
- L-Serine + CDP-1,2-dianteisoheptadecanoylglycerol -> CMP + 2 H+ + Dianteisoheptadecanoylphosphatidylserine in the cytosol. anteisoheptadecanoyl-CDPdiacylglycerol-serine O-phosphatidyltransferase (EC 2.7.8.8), no gene assigned.
- 2 H+ + Dianteisoheptadecanoylphosphatidylserine -> CO2 + Dianteisoheptadecanoylphosphatidylethanolamine in the cytosol. anteisoheptadecanoyl-phosphatidylserine decarboxylase (EC 4.1.1.65), no gene assigned.
- CoA + 2 H+ + 12-methyl-tetra-decanoyl-ACP <-> fa4coa + ACP in the cytosol. 12-methyl-tetra-decanoyl-ACP:[acyl-carrier-protein] transferase (EC 2.3.1.0), encoded by 1580__SBML_DOTpSBML_DOT__peg_._1856.
- CoA + 2 H+ + 12-methyl-tridecanoyl-ACP <-> fa1coa + ACP in the cytosol. 12-methyl-tridecanoyl-ACP:[acyl-carrier-protein] transferase (EC 2.3.1.0), encoded by 1580__SBML_DOTpSBML_DOT__peg_._1856.
- CoA + 2 H+ + 15-methyl-hexa-decanoyl-ACP <-> fa11coa + ACP in the cytosol. 15-methyl-hexa-decanoyl-ACP:[acyl-carrier-protein] transferase (EC 2.3.1.0), encoded by 1580__SBML_DOTpSBML_DOT__peg_._1856.
- CoA + 2 H+ + 14-methyl-pentadecanoyl-ACP <-> fa6coa + ACP in the cytosol. 14-methyl-pentadecanoyl-ACP:[acyl-carrier-protein] transferase (EC 2.3.1.0), encoded by 1580__SBML_DOTpSBML_DOT__peg_._1856.
- Isovaleryl-CoA + ACP <-> CoA + H+ + isovaleryl-ACP in the cytosol. 3-methylbutanoyl-CoA:[acyl-carrier-protein] transferase (EC 2.3.1.0), encoded by 1580__SBML_DOTpSBML_DOT__peg_._1856.
- Malonyl-acyl-carrierprotein- + isovaleryl-ACP -> CO2 + ACP + 5-methyl-3-oxo-hexanoyl-ACP in the cytosol. 3-methylbutanoyl-ACP:malonyl-[acyl-carrier-protein] C-acyltransferase (decarboxylating) (EC 2.3.1.0), encoded by 1580__SBML_DOTpSBML_DOT__peg_._1854 and 1580__SBML_DOTpSBML_DOT__peg_._1858.
- NADPH + H+ + 5-methyl-3-oxo-hexanoyl-ACP -> NADP + 5-methyl-3-hydroxy-hexanoyl-ACP in the cytosol. 5-methyl-3-oxo-hexanoyl-ACP:NADP+ oxidoreductase (EC 1.1.1.0), no gene assigned.
- 5-methyl-3-hydroxy-hexanoyl-ACP -> H2O + 5-methyl-trans-hex-2-enoyl-ACP in the cytosol. 5-methyl-3-hydroxy-hexanoyl-ACP hydro-lyase (EC 4.2.1.0), no gene assigned.
- NADH + H+ + 5-methyl-trans-hex-2-enoyl-ACP -> NAD + 5-methyl-hexanoyl-ACP in the cytosol. 5-methyl-trans-hex-2-enoyl-ACP:NAD+ oxidoreductase (A-specific) (EC 1.3.1.0), encoded by 1580__SBML_DOTpSBML_DOT__peg_._1848.
- Malonyl-acyl-carrierprotein- + 5-methyl-hexanoyl-ACP -> CO2 + ACP + 7-methyl-3-oxo-octanoyl-ACP in the cytosol. 5-methyl-hexanoyl-ACP:malonyl-[acyl-carrier-protein] C-acyltransferase (decarboxylating) (EC 2.3.1.0), encoded by 1580__SBML_DOTpSBML_DOT__peg_._1854 and 1580__SBML_DOTpSBML_DOT__peg_._1858.
- NADPH + H+ + 7-methyl-3-oxo-octanoyl-ACP -> NADP + 7-methyl-3-hydroxy-octanoyl-ACP in the cytosol. 7-methyl-3-oxo-octanoyl-ACP:NADP+ oxidoreductase (EC 1.1.1.0), no gene assigned.
- 7-methyl-3-hydroxy-octanoyl-ACP -> H2O + 7-methyl-trans-oct-2-enoyl-ACP in the cytosol. 7-methyl-3-hydroxy-octanoyl-ACP hydro-lyase (EC 4.2.1.0), no gene assigned.
- NADH + H+ + 7-methyl-trans-oct-2-enoyl-ACP -> NAD + 7-methyl-octanoyl-ACP in the cytosol. 7-methyl-trans-oct-2-enoyl-ACP:NAD+ oxidoreductase (A-specific) (EC 1.3.1.0), encoded by 1580__SBML_DOTpSBML_DOT__peg_._1848.
- Malonyl-acyl-carrierprotein- + 7-methyl-octanoyl-ACP -> CO2 + ACP + 9-methyl-3-oxo-decanoyl-ACP in the cytosol. 7-methyl-octanoyl-ACP:malonyl-[acyl-carrier-protein] C-acyltransferase (decarboxylating) (EC 2.3.1.0), encoded by 1580__SBML_DOTpSBML_DOT__peg_._1854 and 1580__SBML_DOTpSBML_DOT__peg_._1858.
- NADPH + H+ + 9-methyl-3-oxo-decanoyl-ACP -> NADP + 9-methyl-3-hydroxy-decanoyl-ACP in the cytosol. 9-methyl-3-oxo-decanoyl-ACP:NADP+ oxidoreductase (EC 1.1.1.0), no gene assigned.
- 9-methyl-3-hydroxy-decanoyl-ACP -> H2O + 9-methyl-trans-dec-2-enoyl-ACP in the cytosol. 9-methyl-3-hydroxy-decanoyl-ACP hydro-lyase (EC 4.2.1.0), no gene assigned.
- NADH + H+ + 9-methyl-trans-dec-2-enoyl-ACP -> NAD + 9-methyl-decanoyl-ACP in the cytosol. 9-methyl-trans-dec-2-enoyl-ACP:NAD+ oxidoreductase (A-specific) (EC 1.3.1.0), encoded by 1580__SBML_DOTpSBML_DOT__peg_._1848.
- Malonyl-acyl-carrierprotein- + 9-methyl-decanoyl-ACP -> CO2 + ACP + 11-methyl-3-oxo-dodecanoyl-ACP in the cytosol. 9-methyl-decanoyl-ACP:malonyl-[acyl-carrier-protein] C-acyltransferase (decarboxylating) (EC 2.3.1.0), encoded by 1580__SBML_DOTpSBML_DOT__peg_._1854 and 1580__SBML_DOTpSBML_DOT__peg_._1858.
- NADPH + H+ + 11-methyl-3-oxo-dodecanoyl-ACP -> NADP + 11-methyl-3-hydroxy-dodecanoyl-ACP in the cytosol. 11-methyl-3-oxo-dodecanoyl-ACP:NADP+ oxidoreductase (EC 1.1.1.0), no gene assigned.